KBase model GCF_000006865.1: Carbon fixation in photosynthetic organisms
Organism: Lactococcus lactis subsp. lactis Il1403
3 reactions and 3 genes.
The model file names no subsystems; reactions are grouped by the subsystem or pathway that their identifiers have in BiGG, VMH, KEGG or MetaCyc, so a group may be only a fragment of its pathway.

1. Sedoheptulose 1,7-bisphosphate D-glyceraldehyde-3-phosphate-lyase (rxn01334_c0), EC 4.1.2.-, 4.1.2.13
   Sedoheptulose 1,7-bisphosphate <-> Glycerone-phosphate + D-Erythrose4-phosphate  (cytosol)
   Genes: L0009

2. D-Fructose 6-phosphate:D-glyceraldehyde-3-phosphate glycolaldehyde transferase (rxn00785_c0), EC 2.2.1.1
   D-fructose-6-phosphate + Glyceraldehyde3-phosphate <-> D-Xylulose5-phosphate + D-Erythrose4-phosphate  (cytosol)
   Genes: L0043

3. D-fructose-6-phosphate D-erythrose-4-phosphate-lyase (adding phosphate; acetyl-phosphate-forming) (rxn00548_c0), EC 4.1.2.22
   Phosphate + D-fructose-6-phosphate -> H2O + Acetylphosphate + D-Erythrose4-phosphate  (cytosol)
   Genes: L138230

Genes: L0009, L138230, L0043